Geraniol degradation in Enterobacter cloacae subsp cloacae ATCC 13047
Subsystem of AGORA2 Enterobacter cloacae subsp cloacae ATCC 13047, a genome-scale metabolic model of Enterobacter cloacae subsp cloacae ATCC 13047, version 2.01. It holds 3 reactions and 7 genes.

- Geranyl diphosphate + H2O <-> (3R)-Linalool + Diphosphate in the cytosol. geranyl-diphosphate diphosphate-lyase [(3R)-linalool-forming], encoded by ECL_02683 or YP_003613173.1.
- H2O + NAD+ + trans-Citral <-> Geranic acid + 2 H+ + NADH in the cytosol. geranial:NAD+ oxidoreductase, encoded by YP_003614151.1 or ECL_02168 or ECL_04795.
- 3-Hydroxy-5-methylhex-4-enoyl-CoA + NAD+ <-> 5-Methyl-3-oxo-4-hexenoyl-CoA + H+ + NADH in the cytosol. 3-hydroxy-5-methylhex-4-enoyl-CoA:NAD+ oxidoreductase, encoded by ECL_04951 or ECL_03682.